EMBL GEMs Neorickettsia sennetsu str Miyayama: Nucleotide Salvage Pathway
Organism: Neorickettsia sennetsu str Miyayama
56 reactions and 16 genes.
The model file names no subsystems; reactions are grouped by the subsystem or pathway that their identifiers have in BiGG, VMH, KEGG or MetaCyc, so a group may be only a fragment of its pathway.

reaction | equation | compartment | EC | gene rule | PMID
ADK1: Adenylate kinase | AMP + ATP <-> 2 ADP | cytosol | 2.7.4.3 | WP_011451683.1 | -
ADK3: Adentylate kinase (GTP) | AMP + GTP <-> ADP + GDP | cytosol | 2.7.4.4 | WP_011451683.1 | -
ADNCYC: Adenylate cyclase | ATP -> CAMP + Diphosphate | cytosol | 4.6.1.1 | - | -
PDE1: 3',5'-cyclic-nucleotide phosphodiesterase | CAMP + H2O -> AMP + H+ | cytosol | 3.1.4.53 | WP_041917499.1 | -
ATPHs: ATP amine hydrolysis (spontaneous) | ATP + H+ + H2O -> ITP + Ammonium | cytosol | 3.5.4.18 | none (spontaneous) | -
ADK4: Adentylate kinase (ITP) | AMP + ITP <-> ADP + IDP | cytosol | - | WP_011451683.1 | -
NTPP9: Nucleoside triphosphate pyrophosphorylase (itp) | H2O + ITP -> H+ + IMP + Diphosphate | cytosol | 3.6.1.8 | - | -
NTD11: 5'-nucleotidase (IMP) | H2O + IMP -> Inosine + Phosphate | cytosol | 3.1.3.5 | WP_011451769.1 | -
PUNP5: Purine-nucleoside phosphorylase (Inosine) | Inosine + Phosphate <-> Hypoxanthine + Alpha-D-Ribose 1-phosphate | cytosol | 2.4.2.15 | - | -
PUNP1: Purine-nucleoside phosphorylase (Adenosine) | Adenosine + Phosphate <-> Adenine + Alpha-D-Ribose 1-phosphate | cytosol | 2.4.2.1 | - | -
PUNP2: Purine-nucleoside phosphorylase (Deoxyadenosine) | Deoxyadenosine + Phosphate <-> 2-Deoxy-D-ribose 1-phosphate + Adenine | cytosol | 2.4.2.1 | - | -
PUNP4: Purine-nucleoside phosphorylase (Deoxyguanosine) | Deoxyguanosine + Phosphate <-> 2-Deoxy-D-ribose 1-phosphate + Guanine | cytosol | 2.4.2.4 | - | -
TMDPP: Thymidine phosphorylase | Phosphate + Thymidine <-> 2-Deoxy-D-ribose 1-phosphate + Thymine | cytosol | 2.4.2.4 | - | -
PUNP7: Purine-nucleoside phosphorylase (Xanthosine) | Phosphate + Xanthosine <-> Alpha-D-Ribose 1-phosphate + Xanthine | cytosol | 2.4.2.1 | - | -
CMPN: CMP nucleosidase | CMP + H2O -> Cytosine + Alpha-D-Ribose 5-phosphate | cytosol | 3.2.2.10 | - | -
CSND: Cytosine deaminase | Cytosine + H+ + H2O -> Ammonium + Uracil | cytosol | 3.5.4.1 | WP_011451492.1 | -
CYTK1: Cytidylate kinase (CMP) | ATP + CMP <-> ADP + CDP | cytosol | 2.7.4.25 | WP_011452316.1 | -
NDPK3: Nucleoside-diphosphate kinase (ATP:CDP) | ATP + CDP <-> ADP + CTP | cytosol | 2.7.4.6 | WP_011451948.1 | -
RNTR3: Ribonucleoside triphosphate reductase  CTP | CTP + Reduced thioredoxin -> DCTP + H2O + Oxidized thioredoxin | cytosol | 1.17.4.2 | WP_011451627.1 | -
DCTPD: DCTP deaminase | DCTP + H+ + H2O -> DUTP + Ammonium | cytosol | 3.5.4.13 | WP_011452334.1 | -
DUTPDP: DUTP diphosphatase | DUTP + H2O -> DUMP + H+ + Diphosphate | cytosol | 3.6.1.23 | WP_011452327.1 | -
URIDK2r: Uridylate kinase (dUMP) | ATP + DUMP <-> ADP + DUDP | cytosol | 2.7.4.9 | WP_011452316.1 | -
NDPK6: Nucleoside-diphosphate kinase (ATP:dUDP) | ATP + DUDP <-> ADP + DUTP | cytosol | 2.7.4.6 | WP_011451948.1 | -
NDPK7: Nucleoside-diphosphate kinase (ATP:dCDP) | ATP + DCDP <-> ADP + DCTP | cytosol | 2.7.4.6 | WP_011451948.1 | -
RNDR3: Ribonucleoside-diphosphate reductase (CDP) | CDP + Reduced thioredoxin -> DCDP + H2O + Oxidized thioredoxin | cytosol | 1.17.4.1 | WP_011452266.1 | -
CYTK2: Cytidylate kinase (dCMP) | ATP + DCMP <-> ADP + DCDP | cytosol | 2.7.4.25 | WP_011452316.1 | -
DADK: Deoxyadenylate kinase | ATP + DAMP <-> ADP + DADP | cytosol | 2.7.4.3 | WP_011451683.1 or WP_011452030.1 | -
NDPK8: Nucleoside-diphosphate kinase (ATP:dADP) | ATP + DADP <-> ADP + DATP | cytosol | 2.7.4.6 | WP_011451948.1 | -
DGK1: Deoxyguanylate kinase (dGMP:ATP) | ATP + DGMP <-> ADP + DGDP | cytosol | 2.7.4.8 | WP_011452108.1 | -
NDPK5: Nucleoside-diphosphate kinase (ATP:dGDP) | ATP + DGDP <-> ADP + DGTP | cytosol | 2.7.4.6 | WP_011451948.1 | -
NTPTP1: Nucleoside triphosphate tripolyhydrolase | DGTP + H2O -> Deoxyguanosine + Inorganic triphosphate | cytosol | 3.1.5.1 | WP_011451851.1 | -
DGUNC: Diguanylate cyclase | 2 GTP -> 2 Diphosphate + Cyclic diguanosine monophosphate | cytosol | - | WP_011451902.1 or WP_041917499.1 | -
LDGUNPD: Linear diguanylate phosphodiesterase | H2O + 5-Phosphoguanylyl(3->5)guanosine -> 2 GMP + H+ | cytosol | - | - | -
GK1: Guanylate kinase (GMP:ATP) | ATP + GMP <-> ADP + GDP | cytosol | 2.7.4.8 | WP_011452108.1 | -
NDPK1: Nucleoside-diphosphate kinase (ATP:GDP) | ATP + GDP <-> ADP + GTP | cytosol | 2.7.4.6 | WP_011451948.1 | -
NDPK2: Nucleoside-diphosphate kinase (ATP:UDP) | ATP + UDP <-> ADP + UTP | cytosol | 2.7.4.6 | WP_011451948.1 | -
RNTR4: Ribonucleoside triphosphate reductase  UTP | Reduced thioredoxin + UTP -> DUTP + H2O + Oxidized thioredoxin | cytosol | 1.17.4.2 | WP_011451627.1 | -
NNATr: Nicotinate-nucleotide adenylyltransferase | ATP + H+ + Nicotinate D-ribonucleotide <-> Deamino-NAD+ + Diphosphate | cytosol | 2.7.7.18 | WP_011452093.1 | -
NTD10: 5'-nucleotidase (XMP) | H2O + Xanthosine 5'-phosphate -> Phosphate + Xanthosine | cytosol | 3.1.3.5 | WP_011451769.1 | -
NTD3: 5'-nucleotidase (dCMP) | DCMP + H2O -> Deoxycytidine + Phosphate | cytosol | 3.1.3.89 | WP_011451769.1 | -
NTD4: 5'-nucleotidase (CMP) | CMP + H2O -> Cytidine + Phosphate | cytosol | 3.1.3.91 | WP_011451769.1 | -
CYTDK2: Cytidine kinase (GTP) | Cytidine + GTP -> CMP + GDP + H+ | cytosol | 2.7.1.48 | - | -
NTD6: 5'-nucleotidase (dAMP) | DAMP + H2O -> Deoxyadenosine + Phosphate | cytosol | 3.1.3.89 | WP_011451769.1 | -
NTD7: 5'-nucleotidase (AMP) | AMP + H2O -> Adenosine + Phosphate | cytosol | 3.1.3.5 | WP_011451769.1 | -
ADNK1: Adenosine kinase | Adenosine + ATP -> ADP + AMP + H+ | cytosol | 2.7.1.74 | WP_011451683.1 | -
NTD8: 5'-nucleotidase (dGMP) | DGMP + H2O -> Deoxyguanosine + Phosphate | cytosol | 3.1.3.89 | WP_011451769.1 | -
RNDR1: Ribonucleoside-diphosphate reductase (ADP) | ADP + Reduced thioredoxin -> DADP + H2O + Oxidized thioredoxin | cytosol | 1.17.4.1 | WP_011452266.1 | -
RNDR2: Ribonucleoside-diphosphate reductase (GDP) | GDP + Reduced thioredoxin -> DGDP + H2O + Oxidized thioredoxin | cytosol | 1.17.4.1 | WP_011452266.1 | -
RNDR4: Ribonucleoside-diphosphate reductase (UDP) | Reduced thioredoxin + UDP -> DUDP + H2O + Oxidized thioredoxin | cytosol | 1.17.4.1 | WP_011452266.1 | -
RNTR1: Ribonucleoside triphosphate reductase  ATP | ATP + Reduced thioredoxin -> DATP + H2O + Oxidized thioredoxin | cytosol | 1.17.4.2 | WP_011451627.1 | -
RNTR2: Ribonucleoside triphosphate reductase  GTP | GTP + Reduced thioredoxin -> DGTP + H2O + Oxidized thioredoxin | cytosol | 1.17.4.2 | WP_011451627.1 | -
UMPK: UMP kinase | ATP + UMP <-> ADP + UDP | cytosol | 2.7.4.4 | WP_011452316.1 | -
DTMPK: DTMP kinase | ATP + DTMP <-> ADP + DTDP | cytosol | 2.7.4.9 | WP_011451936.1 | -
NDPK4: Nucleoside-diphosphate kinase (ATP:dTDP) | ATP + DTDP <-> ADP + DTTP | cytosol | 2.7.4.6 | WP_011451948.1 | -
NTD5: 5'-nucleotidase (dTMP) | DTMP + H2O -> Phosphate + Thymidine | cytosol | 3.1.3.89 | WP_011451769.1 | -
TMDK1: Thymidine kinase (ATP:thymidine) | ATP + Thymidine -> ADP + DTMP + H+ | cytosol | 2.7.1.21 | - | -